One subsystem of 519441.6 (emmamglass/Bacterial_Pathogens_GENRE_Database), a genome-scale metabolic model of Streptobacillus moniliformis DSM 12112: 9 reactions and 9 genes.
The model file names no subsystems; reactions are grouped by the subsystem or pathway that their identifiers have in BiGG, VMH, KEGG or MetaCyc, so a group may be only a fragment of its pathway.
Gene identifiers with a prefix, such as smf:Smon_1307, appear to be sequence matches in KEGG and can belong to other species.

reaction | equation | compartment | EC | gene rule | PMID
D-Galacturonate aldose-ketose-isomerase | galacturonate <=> D-Tagaturonate | cytosol | 5.3.1.12 | smf:Smon_1307 | -
L-ribulose-5-phosphate 4-epimerase | L-ribulose-5-phosphate <=> D-Xylulose5-phosphate | cytosol | 5.1.3.4 | smf:Smon_1319 | -
D-mannonate hydro-lyase | D-Mannonate => 2-keto-3-deoxygluconate + H2O | cytosol | 4.2.1.8 | smf:Smon_1306 | -
2-Dehydro-3-deoxy-D-gluconate:NAD+ 5-oxidoreductase | NAD + 2-keto-3-deoxygluconate <=> 2,5-Diketo-3-deoxy-D-gluconate + NADH + H+ | cytosol | 1.1.1.125, 1.1.1.127 | ssif:AL483_12155 or smf:Smon_0118 | -
5-Dehydro-4-deoxy-D-glucuronate ketol-isomerase | 5-Dehydro-4-deoxy-D-glucuronate <=> 2,5-Diketo-3-deoxy-D-gluconate | cytosol | 5.3.1.17 | smf:Smon_0119 | -
GALU | UTP + Glucose-1-phosphate <=> PPi + UDP-glucose | cytosol | 2.7.7.9 | smf:Smon_0734 | -
beta-D-glucuronoside glucuronosohydrolase | Glucuronide + H2O <=> Alcohol + beta-D-Glucuronic acid | cytosol | 3.2.1.31 | smf:Smon_1310 | -
D-glucuronate aldose-ketose-isomerase | beta-D-Glucuronic acid <=> D-Fructuronate | cytosol | 5.3.1.12 | smf:Smon_1307 | -
Ribulose Phosphate 3 Epimerase | L-ribulose-5-phosphate <=> L-Xylulose 5-phosphate | cytosol | 5.-.-.-, 5.1.3.1, 5.1.3.22 | smf:Smon_1320 | -

Genes: smf:Smon_1307, smf:Smon_1319, smf:Smon_1306, smf:Smon_0734, smf:Smon_1310, smf:Smon_0119, smf:Smon_1320, ssif:AL483_12155, smf:Smon_0118

Subsystem: Pentose and glucuronate interconversions